Alternate Carbon Metabolism in Levilactobacillus brevis ATCC 367
Subsystem of Lactobacillus brevis ATCC 367 (princebaban11-AxcGod/Cognibiota_Insilico), a genome-scale metabolic model of Levilactobacillus brevis ATCC 367. It holds 41 reactions and 47 genes.
The model file names no subsystems; reactions are grouped by the subsystem or pathway that their identifiers have in BiGG, VMH, KEGG or MetaCyc, so a group may be only a fragment of its pathway.

1. Adenosine hydrolase, EC 3.2.2.1, 3.2.2.7, 3.2.2.8
   Adenosine + Water → Adenine + D-ribose  (cytosol)
   Genes: 387344.13.peg.1712 or 387344.13.peg.1961 or (387344.13.peg.2039 and 387344.13.peg.2040) or 387344.13.peg.2082 or 387344.13.peg.403

2. Ribokinase, EC 2.7.1.15
   ATP-energy + D-ribose → ADP + Proton + Alpha-D-ribose 5-phosphate  (cytosol)
   Genes: 387344.13.peg.1348 or 387344.13.peg.2125

3. Phosphopentomutase, EC 5.4.2, 5.4.2.2, 5.4.2.7
   Alpha-D-ribose 1-phosphate ⇌ Alpha-D-ribose 5-phosphate  (cytosol)
   Genes: 387344.13.peg.1498 or 387344.13.peg.1964

4. L-arabinose isomerase, EC 5.3.1.4, 5.3.1.5
   L-arabinose ⇌ L-Ribulose  (cytosol)
   Genes: 387344.13.peg.1635

5. L-ribulokinase (L-ribulose), EC 2.7.1.16
   ATP-energy + L-Ribulose → ADP + Proton + L-Ribulose 5-phosphate  (cytosol)
   Genes: 387344.13.peg.1637

6. L-ribulose-phosphate 4-epimerase, EC 5.1.3.4
   L-Ribulose 5-phosphate ⇌ D-xylulose 5-phosphate(2-)  (cytosol)
   Genes: 387344.13.peg.1636

7. A-galactosidase (melibiose), EC 3.2.1.22
   Water + Melibiose → D-Galactose + D-glucose  (cytosol)
   Genes: 387344.13.peg.1653

8. Xylose isomerase, EC 5.3.1.5
   D-glucose ⇌ D-Fructose  (cytosol)
   Genes: 387344.13.peg.181

9. Hexokinase (D-Fructose:ATP), EC 2.7.1.1, 2.7.1.4
   ATP-energy + D-Fructose → ADP + D-Fructose 6-phosphate + Proton  (cytosol)

10. Mannose-6-Phosphate Isomerase, EC 5.3.1.8
   D-Mannose 6-phosphate ⇌ D-Fructose 6-phosphate  (cytosol)
   Genes: 387344.13.peg.1559

11. B-galactosidase, EC 3.2.1.108, 3.2.1.23
   Water + Lactose → D-Galactose + D-glucose  (cytosol)
   Genes: 387344.13.peg.2149 and 387344.13.peg.2150

12. Xylose isomerase, EC 5.3.1.5
   Aldehydo-D-xylose ⇌ D-xylulose  (cytosol)
   Genes: 387344.13.peg.181

13. Xylulokinase, EC 2.7.1.17
   ATP-energy + D-xylulose → ADP + Proton + D-xylulose 5-phosphate(2-)  (cytosol)
   Genes: 387344.13.peg.182

14. Sucrose hydrolyzing enzyme, EC 2.4.1.10, 2.4.1.4, 2.4.1.9
   Water + Sucrose → D-Fructose + D-glucose  (cytosol)
   Genes: 387344.13.peg.2074

15. Alcohol dehydrogenase (glycerol), EC 1.1.1.21, 1.1.1.72
   D-Glyceraldehyde + Proton + Nicotinamide adenine dinucleotide - reduced ⇌ Glycerol + Nicotinamide adenine dinucleotide  (cytosol)
   Genes: 387344.13.peg.116 or 387344.13.peg.837 or 387344.13.peg.991

16. Glycerol dehydrogenase, EC 1.1.1.6
   Glycerol + Nicotinamide adenine dinucleotide → Glycerone + Proton + Nicotinamide adenine dinucleotide - reduced  (cytosol)
   Genes: 387344.13.peg.2058

17. Glycerol Kinase, EC 2.7.1.30
   ATP-energy + Glycerol → ADP + Glycerol 3-phosphate + Proton  (cytosol)
   Genes: 387344.13.peg.237 or 387344.13.peg.869

18. Glycerol-3-phosphate dehydrogenase (NADP), EC 1.1.1.94
   Glycerol 3-phosphate + Nicotinamide adenine dinucleotide phosphate → Dihydroxyacetone phosphate + Proton + Nicotinamide adenine dinucleotide phosphate - reduced  (cytosol)
   Genes: 387344.13.peg.623

19. Phosphate acetyltransferase, EC 2.3.1.222, 2.3.1.8
   Hydrogenphosphate + Propionyl-CoA → Coenzyme A + Propanoyl phosphate  (cytosol)
   Genes: 387344.13.peg.652

20. Propionate kinase, EC 2.7.2.15
   ADP + Propanoyl phosphate ⇌ ATP-energy + Propionate  (cytosol)
   Genes: 387344.13.peg.1122 or 387344.13.peg.126 or 387344.13.peg.1505

21. Gluconokinase, EC 2.7.1.12
   ATP-energy + D-gluconate → 6-Phospho-D-gluconate + ADP + Proton  (cytosol)
   Genes: 387344.13.peg.140 or 387344.13.peg.1489

22. Deoxyribokinase, EC 2.7.1.15
   ATP-energy + 2-deoxy-D-ribose → 2-deoxy-D-ribose 5-phosphate(2-) + ADP + Proton  (cytosol)
   Genes: 387344.13.peg.1348 or 387344.13.peg.2125

23. 2-dehydro-3-deoxygluconokinase, EC 2.7.1.178, 2.7.1.45
   2-Dehydro-3-deoxy-D-gluconate + ATP-energy → 2-Dehydro-3-deoxy-D-gluconate 6-phosphate + ADP + Proton  (cytosol)
   Genes: 387344.15.peg.433

24. UDPglucose 4-Epimerase, EC 5.1.3.2
   UDPglucose ⇌ UDP-D-galactose(2-)  (cytosol)
   Genes: 387344.13.peg.1797

25. UDPglucose-Hexose-1-Phosphate Uridylyltransferase, EC 2.7.7.12
   D-galactopyranose 1-phosphate + UDPglucose ⇌ D-Glucose 1-phosphate + UDP-D-galactose(2-)  (cytosol)

26. Phosphoglucomutase, EC 5.4.2.2, 5.4.2.5, 5.4.2.8
   D-Glucose 1-phosphate ⇌ D-Glucose 6-phosphate  (cytosol)
   Genes: 387344.13.peg.1801

27. Arbutin 6-phosphate glucohydrolase, EC 3.2.1.86
   Arbutin 6-phosphate + Water → D-Glucose 6-phosphate + Hydroquinone  (cytosol)
   Genes: 387344.13.peg.458

28. N-Acetylglucosamine-6-Phosphate Deacetylase, EC 3.5.1.25
   N-acetyl-D-glucosamine 6-phosphate(2-) + Water → Acetate + D-Glucosamine 6-phosphate  (cytosol)
   Genes: 387344.13.peg.520

29. Glucosamine-6-Phosphate Deaminase, EC 3.5.99.6
   D-Glucosamine 6-phosphate + Water → D-Fructose 6-phosphate + Ammonium  (cytosol)
   Genes: 387344.13.peg.666

30. 6-phospho-beta-glucosidase
   6-Phospho-beta-D-glucosyl-(1,4)-D-glucose + Water → D-Glucose 6-phosphate + D-glucose  (cytosol)
   Genes: 387344.13.peg.458

31. Glucuronate isomerase (D-glucuronate), EC 5.3.1.12
   D-glucuronate ⇌ D-Fructuronate  (cytosol)
   Genes: 387344.13.peg.132 or 387344.13.peg.147

32. Mannonate oxidoreductase, EC 1.1.1.57
   D-Mannonate + Nicotinamide adenine dinucleotide ⇌ D-Fructuronate + Proton + Nicotinamide adenine dinucleotide - reduced  (cytosol)
   Genes: 387344.13.peg.136

33. Glucuronate isomerase (D-galacturonate), EC 5.3.1.12
   D-Galacturonate ⇌ D-Tagaturonate  (cytosol)
   Genes: 387344.13.peg.132 or 387344.13.peg.147

34. 3-hydroxyadipyl-CoA dehydrogenase (NADH), EC 1.1.1.157, 1.1.1.35
   (3S)-3-Hydroxyadipyl-CoA + Nicotinamide adenine dinucleotide → Proton + Nicotinamide adenine dinucleotide - reduced + 3-Oxo-Adipoyl CoA  (cytosol)
   Genes: 387344.13.peg.575

35. D-mannonate hydrolyase, EC 4.2.1.8
   D-Mannonate → 2-Dehydro-3-deoxy-D-gluconate + Water  (cytosol)
   Genes: 387344.13.peg.143

36. Maltodextrin glucosidase (maltoheptaose), EC 3.2.1.20
   Water + Maltoheptaose → D-glucose + Maltohexaose  (cytosol)
   Genes: 387344.13.peg.2074

37. Maltodextrin glucosidase (maltohexaose), EC 3.2.1.20
   Water + Maltohexaose → D-glucose + Maltopentaose  (cytosol)
   Genes: 387344.13.peg.2074

38. Maltodextrin glucosidase (maltopentaose), EC 3.2.1.20, 3.2.1.74
   Water + Maltopentaose → D-glucose + Maltotetraose  (cytosol)
   Genes: 387344.13.peg.2074

39. Maltodextrin glucosidase (maltotetraose)
   Water + Maltotetraose → D-glucose + Maltotriose  (cytosol)
   Genes: 387344.13.peg.2074

40. Maltodextrin Glucosidase (Maltotriose), EC 3.2.1.20
   Water + Maltotriose → D-glucose + Maltose  (cytosol)
   Genes: 387344.13.peg.2074

41. Maltose O-acetyltransferase, EC 2.3.1.79
   Acetyl-CoA + Maltose ⇌ Acetyl-maltose + Coenzyme A  (cytosol)
   Genes: 387344.13.peg.1634 or 387344.13.peg.1823 or 387344.13.peg.263

Genes: 387344.13.peg.2074, 387344.13.peg.182, 387344.13.peg.1712, 387344.13.peg.1961, 387344.13.peg.2039, 387344.13.peg.2040, 387344.13.peg.2082, 387344.13.peg.403, 387344.13.peg.1635, 387344.13.peg.1653, 387344.13.peg.2149, 387344.13.peg.2150, 387344.13.peg.1637, 387344.13.peg.1636, 387344.13.peg.181, 387344.13.peg.116, 387344.13.peg.837, 387344.13.peg.991, 387344.13.peg.623, 387344.13.peg.1559, 387344.13.peg.1801, 387344.13.peg.1122, 387344.13.peg.126, 387344.13.peg.1505, 387344.13.peg.1498, 387344.13.peg.1964, 387344.13.peg.652, 387344.13.peg.1797, 387344.13.peg.140, 387344.13.peg.1489, 387344.13.peg.1348, 387344.13.peg.2125, 387344.13.peg.458, 387344.13.peg.520, 387344.13.peg.666, 387344.13.peg.2058, 387344.13.peg.237, 387344.13.peg.869, 387344.13.peg.132, 387344.13.peg.147, 387344.13.peg.575, 387344.13.peg.1634, 387344.13.peg.1823, 387344.13.peg.263, 387344.13.peg.136, 387344.13.peg.143, 387344.15.peg.433